One subsystem of Leaf129 (apachecolab/GEM-Generation-Pipeline), a genome-scale metabolic model of an organism or community that the file does not name: 17 reactions and 28 genes.

reaction | equation | compartment | EC | gene rule | PMID
Succinate dehyrdogenase | FADH2 + Ubiquinone-8 -> FAD + Ubiquinol-8 | cytosol | - | WP_049859843.1 and WP_049859845.1 and WP_056842211.1 | -
Aconitate hydratase | Citrate <-> Isocitrate | cytosol | 4.2.1.3 | WP_056843666.1 | -
Aconitase (half-reaction B, Isocitrate hydro-lyase) | Cis-Aconitate + H_2O <-> Isocitrate | cytosol | 4.2.1.3 | WP_056843102.1 or WP_056843213.1 or WP_056843665.1 | -
Isocitrate dehydrogenase (NADP) | Isocitrate + NADP+ <-> 2-Oxoglutarate + CO_2 + NADPH | cytosol | 1.1.1.42 | WP_056842494.1 | -
2-Oxogluterate dehydrogenase | 2-Oxoglutarate + CoA + NAD+ -> CO_2 + NADH + Succinyl-CoA | cytosol | 1.2.1.52, 1.2.4.2, 1.8.1.4, 2.3.1.61 | WP_049859855.1 and WP_049859857.1 and WP_056842219.1 | -
Succinyl-CoA synthetase (ADP-forming) | ATP + CoA + Succinate <-> ADP + Phosphate + Succinyl-CoA | cytosol | 6.2.1.5 | WP_049859859.1 or (WP_049859858.1 and WP_049859859.1) | -
Isocitrate lyase | Isocitrate -> Glyoxylate + Succinate | cytosol | 4.1.3.1 | WP_049860096.1 | -
Succinate dehydrogenase (irreversible) | Ubiquinone-8 + Succinate -> Fumarate + Ubiquinol-8 | cytosol | - | WP_043193659.1 and WP_049859853.1 and WP_056842218.1 and WP_177331276.1 | -
Fumarate reductase | 2-Demethylmenaquinol 8 + Fumarate -> 2-Demethylmenaquinone 8 + Succinate | cytosol | 1.3.99.1 | - | -
Fumarase | Fumarate + H_2O <-> L-Malate | cytosol | 4.2.1.2 | WP_056843207.1 or WP_056843381.1 or WP_056845017.1 | -
(S)-Malate:(acceptor) oxidoreductase | FAD + L-Malate -> FADH2 + Oxaloacetate | cytosol | 1.1.5.4 | WP_049859860.1 or WP_056844140.1 | -
Citrate synthase | Acetyl-CoA + H_2O + Oxaloacetate -> Citrate + CoA + H+ | cytosol | 2.3.3.1, 2.3.3.16, 2.3.3.3 | WP_049859852.1 | -
Aconitase (half-reaction A, Citrate hydro-lyase) | Citrate <-> Cis-Aconitate + H_2O | cytosol | 4.2.1.3 | WP_056843102.1 or WP_056843213.1 or WP_056843665.1 | -
Phosphoenolpyruvate carboxykinase | ATP + Oxaloacetate -> ADP + CO_2 + Phosphoenolpyruvate | cytosol | 4.1.1.49 | WP_049860236.1 | -
Malate dehydrogenase (ubiquinone 8 as acceptor) | L-Malate + Ubiquinone-8 -> Oxaloacetate + Ubiquinol-8 | cytosol | - | WP_049859860.1 or WP_056844140.1 | -
Malic enzyme (NAD) | L-Malate + NAD+ -> CO_2 + NADH + Pyruvate | cytosol | 1.1.1.38, 1.1.1.39 | WP_056842739.1 | -
Pyruvate carboxylase | ATP + Bicarbonate + Pyruvate -> ADP + H+ + Oxaloacetate + Phosphate | cytosol | 6.4.1.1 | WP_043192108.1 and WP_056844818.1 | -

Genes: WP_056843666.1, WP_056843102.1, WP_056843213.1, WP_056843665.1, WP_049859855.1, WP_049859857.1, WP_056842219.1, WP_049859852.1, WP_049859860.1, WP_056844140.1, WP_056843207.1, WP_056843381.1, WP_056845017.1, WP_056842494.1, WP_049860096.1, WP_056842739.1, WP_043192108.1, WP_056844818.1, WP_049860236.1, WP_049859843.1, WP_049859845.1, WP_056842211.1, WP_043193659.1, WP_049859853.1, WP_056842218.1, WP_177331276.1, WP_049859859.1, WP_049859858.1

Subsystem: Citric acid cycle